# Valine, leucine and isoleucine degradation - Pseudomonas sp. MM213
KEGG pathway psmd00280
Organism: Pseudomonas sp. MM213 (Prokaryotes > Bacteria > other Gammaproteobacteria > Pseudomonas)
The steps and any description are KEGG's general ones. This genome's genes are matched to them by orthology.
Only part of this genome's gene assignments is listed here.
Class: Metabolism > Amino acid metabolism

## Reactions
* Enzyme N6-(dihydrolipoyl)lysine => Enzyme N6-(lipoyl)lysine. Enzyme N6-(dihydrolipoyl)lysine + NAD+ <=> Enzyme N6-(lipoyl)lysine + NADH + H+ (R07618, EC 1.8.1.4). Catalysed by dihydrolipoyl dehydrogenase: lpdA (K5R88_03980), lpdA (K5R88_20875), lpdA (K5R88_29485).
* (S)-2-Methylbutanoyl-CoA => 2-Methylbut-2-enoyl-CoA. (S)-2-Methylbutanoyl-CoA + Acceptor <=> 2-Methylbut-2-enoyl-CoA + Reduced acceptor (R03172, EC 1.3.8.1). Catalysed by butyryl-CoA dehydrogenase: K5R88_05100.
* 2-Methylbut-2-enoyl-CoA => (2S,3S)-3-Hydroxy-2-methylbutanoyl-CoA. (2S,3S)-3-Hydroxy-2-methylbutanoyl-CoA <=> 2-Methylbut-2-enoyl-CoA + H2O (R04204, EC 4.2.1.17). Catalysed by 3-hydroxyacyl-CoA dehydrogenase / enoyl-CoA hydratase / 3-hydroxybutyryl-CoA epimerase: K5R88_30010; 3-hydroxyacyl-CoA dehydrogenase / enoyl-CoA hydratase / 3-hydroxybutyryl-CoA epimerase / enoyl-CoA isomerase: fadB (K5R88_00085).
* (2S,3S)-3-Hydroxy-2-methylbutanoyl-CoA <=> 2-Methylacetoacetyl-CoA. (2S,3S)-3-Hydroxy-2-methylbutanoyl-CoA + NAD+ <=> 2-Methylacetoacetyl-CoA + NADH + H+ (R04203, EC 1.1.1.35). Catalysed by 3-hydroxyacyl-CoA dehydrogenase / enoyl-CoA hydratase / 3-hydroxybutyryl-CoA epimerase: K5R88_30010; 3-hydroxyacyl-CoA dehydrogenase / enoyl-CoA hydratase / 3-hydroxybutyryl-CoA epimerase / enoyl-CoA isomerase: fadB.
* Acetyl-CoA <=> Acetoacetyl-CoA. 2 Acetyl-CoA <=> CoA + Acetoacetyl-CoA (R00238, EC 2.3.1.9). Catalysed by acetyl-CoA C-acetyltransferase: K5R88_05095.
* 2-Methylpropanoyl-CoA => 2-Methylprop-2-enoyl-CoA. 2-Methylpropanoyl-CoA + Acceptor <=> 2-Methylprop-2-enoyl-CoA + Reduced acceptor (R02661, EC 1.3.8.1). Catalysed by butyryl-CoA dehydrogenase: K5R88_05100.
* 2-Methylprop-2-enoyl-CoA => (S)-3-Hydroxyisobutyryl-CoA. 2-Methylprop-2-enoyl-CoA + H2O <=> (S)-3-Hydroxyisobutyryl-CoA (R04224, EC 4.2.1.17). Catalysed by 3-hydroxyacyl-CoA dehydrogenase / enoyl-CoA hydratase / 3-hydroxybutyryl-CoA epimerase: K5R88_30010; 3-hydroxyacyl-CoA dehydrogenase / enoyl-CoA hydratase / 3-hydroxybutyryl-CoA epimerase / enoyl-CoA isomerase: fadB.
* (S)-3-Hydroxyisobutyrate <=> (S)-Methylmalonate semialdehyde. (S)-3-Hydroxyisobutyrate + NAD+ <=> (S)-Methylmalonate semialdehyde + NADH + H+ (R05066, EC 1.1.1.31). Catalysed by 3-hydroxyisobutyrate dehydrogenase: mmsB (K5R88_24605).
* 3-Methylcrotonyl-CoA <=> 3-Hydroxyisovaleryl-CoA. 3-Hydroxyisovaleryl-CoA <=> 3-Methylcrotonyl-CoA + H2O (R04137, EC 4.2.1.17). Catalysed by 3-hydroxyacyl-CoA dehydrogenase / enoyl-CoA hydratase / 3-hydroxybutyryl-CoA epimerase: K5R88_30010; 3-hydroxyacyl-CoA dehydrogenase / enoyl-CoA hydratase / 3-hydroxybutyryl-CoA epimerase / enoyl-CoA isomerase: fadB.
* Acetoacetate => Acetoacetyl-CoA. ATP + Acetoacetate + CoA <=> AMP + Diphosphate + Acetoacetyl-CoA (R01357, EC 6.2.1.16). Catalysed by acetoacetyl-CoA synthetase: K5R88_06680.
* L-3-Aminoisobutanoate <=> (S)-Methylmalonate semialdehyde. L-3-Aminoisobutanoate + 2-Oxoglutarate <=> (S)-Methylmalonate semialdehyde + L-Glutamate (R04188, EC 2.6.1.22). Catalysed by 4-aminobutyrate aminotransferase / (S)-3-amino-2-methylpropionate transaminase / 5-aminovalerate transaminase: gabT (K5R88_08150).

## Modules complete in this genome
* Leucine degradation, leucine => acetoacetate + acetyl-CoA (M00036)
